One subsystem of ARA (lmarmiesse/TIMViz), a genome-scale metabolic model of Arabidopsis thaliana: 3 reactions and 16 genes.

- bicarbonate + acetyl-CoA + ATP → H+ + malonyl-CoA + ADP + pI in the cytosol. ACETYL-COA-CARBOXYLTRANSFER-RXN (EC 6.4.1.2), encoded by CAC3 or CAC2 or accD or ACC2 or GQT-2739 or GQT-2157 or GQT-2156 or GQT-1836 or GQT-1632 or GQT-1121 or accD or CAC3 or CAC2 or CAC1 or ACC1.
- H+ + malonyl-CoA + a holo-[acyl-carrier protein] → CoA + a malonyl-[acp] in the cytosol. MALONYL-COA-ACP-TRANSACYL-RXN (EC 2.3.1.39), encoded by EMB3147 or GQT-163 or EMB3147 or GQT-163.
- acetyl-CoA + a malonyl-[acp] → CoA + Acetoacetyl-ACP + CO2 in the cytosol. 2.3.1.180-RXN, encoded by KAS III or GQT-1747.

Subsystem: fatty acid biosynthesis initiation I